Organism: Mus musculus
Category: Metabolic
Propagated by homology from PW038470

## Steps
1. NADH + Dihydroxyacetone phosphate + Hydrogen Ion => NAD + Glycerol 3-phosphate; catalyst: Glycerol-3-phosphate dehydrogenase [NAD(+)], cytoplasmic (Gpd1)
2. Octanoyl-CoA + Glycerol 3-phosphate => Coenzyme A + LPA(8:0/0:0); catalyst: Glycerol-3-phosphate acyltransferase 1, mitochondrial (Gpam)
3. Transport: LPA(8:0/0:0) [Mitochondrial Outer Membrane] => LPA(8:0/0:0) [Endoplasmic Reticulum Membrane]
4. LPA(8:0/0:0) + Isotridecanoyl-CoA => Coenzyme A + PA(8:0/i-13:0); catalyst: 1-acyl-sn-glycerol-3-phosphate acyltransferase beta (Agpat2)
5. Water + PA(8:0/i-13:0) => DG(8:0/i-13:0/0:0) + Phosphate; catalyst: Phosphatidate phosphatase LPIN1 (Lpin1)
6. Isohexadecanoyl-CoA + DG(8:0/i-13:0/0:0) => Coenzyme A + TG(8:0/i-13:0/i-16:0); catalyst: Diacylglycerol O-acyltransferase 1 (Dgat1)

## Linked pathways
Glycolysis via Dihydroxyacetone phosphate

## Proteins
Diacylglycerol O-acyltransferase 1 (Dgat1, Q9Z2A7); Glycerol-3-phosphate acyltransferase 1, mitochondrial (Gpam, Q61586); Phosphatidate phosphatase LPIN1 (Lpin1, Q91ZP3); 1-acyl-sn-glycerol-3-phosphate acyltransferase beta (Agpat2, Q8K3K7); Glycerol-3-phosphate dehydrogenase [NAD(+)], cytoplasmic (Gpd1, P13707)

## Metabolites
Coenzyme A; DG(8:0/i-13:0/0:0); Dihydroxyacetone phosphate; Glycerol 3-phosphate; Hydrogen Ion; Isohexadecanoyl-CoA; Isotridecanoyl-CoA; LPA(8:0/0:0); NAD; NADH; Octanoyl-CoA; PA(8:0/i-13:0); Phosphate; TG(8:0/i-13:0/i-16:0); Water

## Description
A triglyceride (TG, triacylglycerol, TAG, or triacylglyceride) is an ester derived from glycerol and three fatty acids. Triglycerides are the main constituents of body fat in humans and other animals, as well as vegetable fat. They are also present in the blood to enable the bidirectional transference of adipose fat and blood glucose from the liver, and are a major component of human skin oils (Wikipedia). De novo biosynthesis of triglycerides is also known as the phosphatidic acid pathway, and it is mainly associated with the liver and adipose tissue. All membrane-localized enzymes are coloured dark green in the image. First, dihydroxyacetone phosphate (or glycerone phosphate) from glycolysis is used by the cytosolic enzyme glycerol-3-phosphate dehydrogenase [NAD(+)] to synthesize sn-glycerol 3-phosphate. Second, the mitochondrial outer membrane enzyme glycerol-3-phosphate acyltransferase esterifies an acyl-group to the sn-1 position of sn-glycerol 3-phosphate to form 1-acyl-sn-glycerol 3-phosphate (lysophosphatidic acid or LPA). The next three steps are localized to the endoplasmic reticulum membrane. The enzyme 1-acyl-sn-glycerol-3-phosphate acyltransferase converts LPA into phosphatidic acid (1,2-diacyl-sn-glycerol 3-phosphate) by esterifying an acyl-group to the sn-2 position of the glycerol backbone. Next, magnesium-dependent phosphatidate phosphatase catalyzes the conversion of phosphatidic acid into diacylglycerol. Last, the enzyme diacylglycerol O-acyltransferase synthesizes triacylglycerol from diacylglycerol and a fatty acyl-CoA.

## References
PMID 8944226

Pathway: De Novo Triacylglycerol Biosynthesis TG(8:0/i-13:0/i-16:0) (SMP0102992, PW104032)